Pathway: Riboflavin metabolism - Haloferax volcanii wsp1
KEGG pathway hale00740
Organism: Haloferax volcanii wsp1 (Prokaryotes > Archaea > Methanobacteriota > Haloferax)
Derived from the reference map by orthology, which does not show that the pathway is active here.
Class: Metabolism > Metabolism of cofactors and vitamins

[Riboflavin biosynthesis, fungi, GTP => riboflavin/FMN/FAD (module M00911, partly present)]
(1) GTP => 2,5-Diamino-6-(5-phospho-D-ribosylamino)pyrimidin-4(3H)-one. Reaction R00425. No gene is listed for this step.
(2) 2,5-Diamino-6-(5-phospho-D-ribosylamino)pyrimidin-4(3H)-one => 2,5-Diamino-6-(5-phospho-D-ribitylamino)pyrimidin-4(3H)-one. 2,5-Diamino-6-(5-phospho-D-ribosylamino)pyrimidin-4(3H)-one + NADH + H+ <=> 2,5-Diamino-6-(5-phospho-D-ribitylamino)pyrimidin-4(3H)-one + NAD+ (R09375, EC 1.1.1.302). Catalysed by 2,5-diamino-6-(ribosylamino)-4(3H)-pyrimidinone 5'-phosphate reductase: G3A49_09915. Alternatively: 2,5-Diamino-6-(5-phospho-D-ribosylamino)pyrimidin-4(3H)-one + NADPH + H+ <=> 2,5-Diamino-6-(5-phospho-D-ribitylamino)pyrimidin-4(3H)-one + NADP+ (R09376, EC 1.1.1.302). Catalysed by 2,5-diamino-6-(ribosylamino)-4(3H)-pyrimidinone 5'-phosphate reductase: G3A49_09915.
(3) 2,5-Diamino-6-(5-phospho-D-ribitylamino)pyrimidin-4(3H)-one => 5-Amino-6-(5'-phospho-D-ribitylamino)uracil. Reaction R09377. No gene is listed for this step.
(4) 5-Amino-6-(5'-phospho-D-ribitylamino)uracil => 5-Amino-6-(1-D-ribitylamino)uracil. Reaction R07280. No gene is listed for this step.
(5) New starting compound: D-Ribulose 5-phosphate => L-3,4-Dihydroxybutan-2-one 4-phosphate. D-Ribulose 5-phosphate <=> L-3,4-Dihydroxybutan-2-one 4-phosphate + Formate (R07281, EC 4.1.99.12). Catalysed by 3,4-dihydroxy 2-butanone 4-phosphate synthase: ribB (G3A49_01850).
(6) 5-Amino-6-(1-D-ribitylamino)uracil + L-3,4-Dihydroxybutan-2-one 4-phosphate => 6,7-Dimethyl-8-(D-ribityl)lumazine. 5-Amino-6-(1-D-ribitylamino)uracil + L-3,4-Dihydroxybutan-2-one 4-phosphate <=> 6,7-Dimethyl-8-(D-ribityl)lumazine + 2 H2O + Orthophosphate (R04457, EC 2.5.1.78). Catalysed by 6,7-dimethyl-8-ribityllumazine synthase: G3A49_04855.
(7) 6,7-Dimethyl-8-(D-ribityl)lumazine => Riboflavin. 2 6,7-Dimethyl-8-(D-ribityl)lumazine <=> Riboflavin + 5-Amino-6-(1-D-ribitylamino)uracil (R00066, EC 2.5.1.9). Catalysed by riboflavin synthase: G3A49_02140.
(8) Riboflavin => FMN. Reaction R00549. No gene is listed for this step.
(9) FMN => FAD. ATP + FMN <=> Diphosphate + FAD (R00161, EC 2.7.7.2). Catalysed by FAD synthetase: G3A49_08305.

[Further reactions]
  GTP => 2-Amino-5-formylamino-6-(5-phospho-D-ribosylamino)pyrimidin-4(3H)-one. GTP + 3 H2O <=> 2-Amino-5-formylamino-6-(5-phospho-D-ribosylamino)pyrimidin-4(3H)-one + 2 Orthophosphate (R07306, EC 3.5.4.29). Catalysed by GTP cyclohydrolase IIa: G3A49_09620.
  Riboflavin => FMN. CTP + Riboflavin <=> CDP + FMN (R08574, EC 2.7.1.161). Catalysed by riboflavin kinase, archaea type: G3A49_01845.
  Reduced FMN => Dimethylbenzimidazole. Reduced FMN + Oxygen <=> Dimethylbenzimidazole + D-Erythrose 4-phosphate + H2O (R09083, EC 1.13.11.79). Catalysed by 5,6-dimethylbenzimidazole synthase: bluB (G3A49_03280).
  Dimethylallyl diphosphate => Dimethylallyl phosphate. Dimethylallyl diphosphate + H2O <=> Dimethylallyl phosphate + Orthophosphate (R12896, EC 3.6.1.-). Catalysed by ADP-ribose diphosphatase: G3A49_12735, G3A49_12980.
  Prenol => Dimethylallyl phosphate. Prenol + ATP <=> Dimethylallyl phosphate + ADP (R12897, EC 2.7.1.-). Catalysed by hydroxyethylthiazole kinase: thiM (G3A49_17040).
